Citrate cycle (TCA cycle) in Acidaminococcus fermentans (strain ATCC 25085 / DSM 20731 / VR4)
Subsystem of Path2Models BMID000000141191, a genome-scale metabolic model of Acidaminococcus fermentans (strain ATCC 25085 / DSM 20731 / VR4). It holds 20 reactions and 31 genes.
The model assigns no subsystems; reactions are grouped by the KEGG pathway of their KEGG reaction, so a group may be only a fragment of its pathway. Arrows are two-way because the pipeline did not curate directions.

reaction | equation | compartment | EC | gene rule | PMID
MNXR5404_i: oxalosuccinate carboxy-lyase (2-oxoglutarate-forming) | H(+) + oxalatosuccinate(3-) <-> CO(2) + 2-oxoglutarate | intracellular | 1.1.1.41, 1.1.1.42, 4.1.1.- | ACFER_RS03170 or ACFER_RS10075 or MetaCyc_GHUL_2047_MONOMER or MetaCyc_GHUL_639_MONOMER | -
MNXR3972_i: 2-oxoglutarate:ferredoxin oxidoreductase (decarboxylating) | 2 H(+) + CO(2) + 2 reduced ferredoxin + succinyl-CoA(5-) <-> CoA + 2 oxidized ferredoxin + 2-oxoglutarate | intracellular | 1.2.7.3 | ACFER_RS00415 or ACFER_RS00420 or ACFER_RS00425 or ACFER_RS00430 | -
MNXR31728_i: Isocitrate:NAD+ oxidoreductase (decarboxylating) | NAD(+) + isocitrate(3-) <-> NADH(2-) + CO(2) + 2-oxoglutarate | intracellular | 1.1.1.286, 1.1.1.41 | ACFER_RS10075 or ACFER_RS03170 | -
MNXR59171_i: R00621 | 2 H(+) + 2-oxoglutarate + Thiamine diphosphate <-> CO(2) + 3-Carboxy-1-hydroxypropyl-ThPP | intracellular | 1.2.4.2 | ACFER_RS00415 or ACFER_RS00420 or ACFER_RS00425 or ACFER_RS00430 | -
MNXR59473_i: R03316 | [Dihydrolipoyllysine-residue succinyltransferase] S-succinyldihydrolipoyllysine + Thiamine diphosphate <-> 3-Carboxy-1-hydroxypropyl-ThPP + Enzyme N6-(lipoyl)lysine | intracellular | 1.2.4.2 | ACFER_RS00415 or ACFER_RS00420 or ACFER_RS00425 or ACFER_RS00430 | -
MNXR60456_i: enzyme N6-(dihydrolipoyl)lysine:NAD+ oxidoreductase | H(+) + NADH(2-) + Enzyme N6-(lipoyl)lysine <-> dihydrolipoylprotein + NAD(+) | intracellular | 1.8.1.4 | ACFER_RS00415 or ACFER_RS00420 or ACFER_RS00425 or ACFER_RS00430 | -
MNXR15076_i: succinyl-CoA:enzyme N6-(dihydrolipoyl)lysine S-succinyltransferase | dihydrolipoylprotein + succinyl-CoA(5-) <-> CoA + [Dihydrolipoyllysine-residue succinyltransferase] S-succinyldihydrolipoyllysine | intracellular | 2.3.1.61 | ACFER_RS00415 or ACFER_RS00420 or ACFER_RS00425 or ACFER_RS00430 | -
MNXR3464_i: (S)-malate:NAD+ oxidoreductase | H(+) + NADH(2-) + oxaloacetate <-> NAD(+) + (S)-malate | intracellular | 1.1.1.299, 1.1.1.37, 1.1.1.38 | - | -
MNXR2338_i: (S)-malate hydro-lyase (fumarate-forming) | H2O + fumarate(2-) <-> (S)-malate | intracellular | 4.2.1.2 | fumC or MetaCyc_GHUL_2132_MONOMER | -
MNXR4383_i: ATP:oxaloacetate carboxy-lyase (transphosphorylating;phosphoenolpyruvate-forming) | CO(2) + ADP + phosphoenolpyruvate <-> ATP + oxaloacetate | intracellular | 4.1.1.49 | pckA or MetaCyc_GHUL_1645_MONOMER | -
MNXR55831_i: GTP:oxaloacetate carboxy-lyase (adding GTP;phosphoenolpyruvate-forming) | H(+) + oxaloacetate + GTP <-> CO(2) + GDP(2-) + phosphoenolpyruvate | intracellular | 4.1.1.32 | pckA | -
MNXR59103_i: pyruvate:thiamin diphosphate acetaldehydetransferase (decarboxylating) | H(+) + H(+) + pyruvate + Thiamine diphosphate <-> CO(2) + 2-Hydroxyethyl-ThPP | intracellular | 1.2.4.1, 2.2.1.6, 4.1.1.1 | ilvN or ilvB or ilvB or ilvN | -
MNXR56605_i: pyruvate:ferredoxin 2-oxidoreductase (CoA-acetylating) | H(+) + CO(2) + reduced ferredoxin + acetyl-CoA(4-) <-> CoA + oxidized ferredoxin + pyruvate | intracellular | 1.2.7.-, 1.2.7.1 | pflB or nifJ or MetaCyc_GHUL_84_MONOMER or MetaCyc_GHUL_516_MONOMER | -
MNXR4112_i: Pyruvate:carbon-dioxide ligase (ADP-forming) | pyruvate + ATP + bicarbonate <-> H(+) + oxaloacetate + ADP + phosphate | intracellular | 6.4.1.1 | ACFER_RS06930 or ACFER_RS07630 | -
MNXR57656_i: ITP:oxaloacetate carboxy-lyase (adding ITP; phosphoenolpyruvate-forming) | H(+) + CO(2) + phosphoenolpyruvate + IDP <-> ITP(3-) + oxaloacetate | intracellular | 4.1.1.32, 4.1.1.49 | pckA | -
MNXR1298_i: acetyl-CoA:oxaloacetate C-acetyltransferase (thioester-hydrolysing) | H2O + acetyl-CoA(4-) + oxaloacetate <-> H(+) + CoA + citrate | intracellular | 2.3.3.1, 2.3.3.3, 4.1.3.7 | citF or ACFER_RS02165 or citD | -
MNXR443_i: citrate hydro-lyase (cis-aconitate-forming) | H2O + cis-aconitate(3-) <-> citrate | intracellular | 4.2.1.3, 4.2.1.4 | ACFER_RS00525 or ACFER_RS03310 or ACFER_RS10090 or ACFER_RS10100 or MetaCyc_GHUL_103_MONOMER or MetaCyc_GHUL_669_MONOMER or MetaCyc_GHUL_2050_MONOMER or MetaCyc_GHUL_2052_MONOMER | -
MNXR389_i: acetyl-CoA:oxaloacetate C-acetyltransferase [(pro-S)-carboxymethyl-forming, ADP-phosphorylating] | CoA + citrate + ATP <-> acetyl-CoA(4-) + oxaloacetate + ADP + phosphate | intracellular | 2.3.3.8, 4.1.3.6 | citF or ACFER_RS02165 or citD | -
MNXR35657_i: Isocitrate:NADP+ oxidoreductase | H(+) + oxalatosuccinate(3-) + NADPH <-> NADP(+) + isocitrate(3-) | intracellular | 1.1.1.42 | ACFER_RS03170 or ACFER_RS10075 | -
MNXR30609_i: isocitrate hydro-lyase (cis-aconitate-forming) | H2O + cis-aconitate(3-) <-> isocitrate(3-) | intracellular | 4.2.1.3 | ACFER_RS00525 or ACFER_RS03310 or ACFER_RS10090 or ACFER_RS10100 | -